Nitrotoluene degradation in Chlorobium phaeobacteroides (strain DSM 266)
Subsystem of Path2Models BMID000000140762, a genome-scale metabolic model of Chlorobium phaeobacteroides (strain DSM 266). It holds 5 reactions and 6 genes.
The model assigns no subsystems; reactions are grouped by the KEGG pathway of their KEGG reaction, so a group may be only a fragment of its pathway. Arrows are two-way because the pipeline did not curate directions.

reaction | equation | compartment | EC | gene rule | PMID
MNXR17779_i: R08035 | 2,4,6-triaminotoluene <-> 2,4-Diamino-6-hydroxylaminotoluene | intracellular | 1.8.99.3 | Cpha266_0128 or Cpha266_0129 | -
MNXR17778_i: R08034 | 2,4-Diamino-6-nitrotoluene <-> 2,4-Diamino-6-hydroxylaminotoluene | intracellular | 1.12.7.2, 1.12.99.6, 1.2.7.1, 1.2.7.4, 1.2.99.2, 2.1.1.245 | Cpha266_0149 or Cpha266_0972 or Cpha266_0973 | -
MNXR17785_i: R08042 | H2O + 2-hydroxylamino-4,6-dinitrotoluene + 2 NAD(+) <-> 2 H(+) + 2 NADH(2-) + 2,4,6-trinitrotoluene | intracellular | 1.-.-.- | Cpha266_1567 | -
MNXR17762_i: R08017 | 2 H(+) + 2 NADH(2-) + 2,4,6-trinitrotoluene <-> 4-hydroxylamino-2,6-dinitrotoluene + H2O + 2 NAD(+) | intracellular | 1.-.-.- | Cpha266_1567 | -
MNXR8970_i: R08014 | 2 H(+) + 2,4,6-trinitrotoluene + 2 NADPH <-> 4-hydroxylamino-2,6-dinitrotoluene + H2O + 2 NADP(+) | intracellular | 1.-.-.-, 1.7.1.- | Cpha266_1567 | -